AGORA2 Acinetobacter baumannii AB 1582 8: Sulfur metabolism
Organism: Acinetobacter baumannii AB 1582 8
8 reactions and 12 genes.

1. Adenosine phosphosulfate reductase (Menaquinol) (APSRmq), EC 1.8.4.8
   Menaquinol 8 + Phosphoadenosine phosphosulfate → 2 H+ + Menaquinone 8 + adenosine 3,5-bismonophosphate(4-) + Sulfite  (cytosol)
   Genes: 1221245.3.2585_12.peg or 1221245.3.3188_12.peg

2. AMP,sulfite:(FAD) oxidoreductase (AMPSO3OX), EC 1.8.99.2
   AMP + FAD + 2 H+ + Sulfite ⇌ 5-adenylyl sulfate(2-) + FADH2  (cytosol)
   Genes: B741_RS0100220 and B741_RS0100225
   MetaNetX MNXR85785

3. sulfite reductase (NADPH2) (SULRi), EC 1.8.1.2
   5 H+ + 3 NADPH + Sulfite → 3 H2O + Hydrogen sulfide + 3 NADP+  (cytosol)
   Genes: 1221245.3.3419_14.peg

4. Sulfate adenyltransferase (SADT2), EC 2.7.7.4
   ATP + GTP + H2O + sulfate → 5-adenylyl sulfate(2-) + GDP + phosphate + Diphosphate  (cytosol)
   Genes: B741_RS0106125 and B741_RS0106120
   MetaNetX MNXR69878

5. Taurine dioxygenase (TAUDO), EC 1.14.11.17
   2-Oxoglutarate + O2 + Taurine → Aminoacetaldehyde + CO2 + H+ + Sulfite + Succinate  (cytosol)
   Genes: B741_RS0106225
   MetaNetX MNXR69939

6. FMN-dependent monooxygenase taurine (TFMO2)
   Reduced FMN + O2 + Taurine → Aminoacetaldehyde + FMN + H2O + H+ + Sulfite  (cytosol)
   Genes: B741_RS0110740
   MetaNetX MNXR82821

7. AMP,sulfite:thioredoxin-disulfide oxidoreductase(adenosine-5-phosphosulfate-forming) (PAAMOR), EC 1.8.4.10
   H2O + Phosphoadenosine phosphosulfate + Reduced thioredoxin → AMP + 2 H+ + phosphate + Sulfite + Oxidized thioredoxin  (cytosol)
   Genes: B741_RS0113810 and (B741_RS0116885 or B741_RS0113810)
   MetaNetX MNXR81713

8. Thioredoxin reductase (EC 1.8.1.9) (TRDRr)
   H+ + NADPH + Oxidized thioredoxin ⇌ NADP+ + Reduced thioredoxin  (cytosol)
   Genes: B741_RS0103305
   MetaNetX MNXR84310